One subsystem of EMBL GEMs Anaerococcus vaginalis PH9, a genome-scale metabolic model of Anaerococcus vaginalis PH9: 4 reactions and 2 genes.
The model file names no subsystems; reactions are grouped by the subsystem or pathway that their identifiers have in BiGG, VMH, KEGG or MetaCyc, so a group may be only a fragment of its pathway.

reaction | equation | compartment | EC | gene rule | PMID
Dihydroxy acid dehydratase  2 3 dihydroxy 3 methylpentanoate | (R)-2,3-Dihydroxy-3-methylpentanoate → H2O + R 2 Oxo 3 methylpentanoate | cytosol | - | WP_026065062.1 | -
Isoleucine dehydrogenase | H2O + L-Isoleucine + NAD+ ⇌ H+ + NADH + Ammonium + R 2 Oxo 3 methylpentanoate | cytosol | 1.4.1.20, 1.4.1.9 | - | -
Ornithine carbamoyltransferase | Carbamoyl phosphate + L Ornithine ⇌ L-Citrulline + H+ + Phosphate | cytosol | 2.1.3.3 | WP_019116732.1 | -
O succinylhomoserine lyase  methanethiol | O-Succinyl-L-homoserine + Methanethiol → H+ + L-Methionine + Succinate | cytosol | 4.2.99.9 | - | -

Subsystem: Amino acids and related molecules